One subsystem of 1382925.3 (emmamglass/reconstructor), a genome-scale metabolic model of Helicobacter pylori oki673: 3 reactions and 2 genes.
The model file names no subsystems; reactions are grouped by the subsystem or pathway that their identifiers have in BiGG, VMH, KEGG or MetaCyc, so a group may be only a fragment of its pathway.
Identifiers like hya:HY04AAS1_1631 are KEGG genes, often of other species, which seem to stand in for this genome's matching genes.

1. primary_alcohol:NAD+ oxidoreductase, EC 1.1.1.1, 1.1.1.71
   1-Alcohol + NAD <=> RCHO + NADH + H+  (cytosol)
   Genes: hya:HY04AAS1_1631

2. Acetyl-Coa C-Acyltransferase, Putative / 3-Ketoacyl-Coa Thiolase, Putative, EC 2.3.1.9
   2 Acetyl-CoA <=> CoA + Acetoacetyl-CoA  (cytosol)
   Genes: hpyg:HPOKI673_03490

3. Palmitaldehyde:NAD+ oxidoreductase, EC 1.2.1.48
   H2O + NAD + Hexadecanal <=> NADH + 2 H+ + Palmitate  (cytosol)

Subsystem: Fatty Acid Degradation